AGORA2 Staphylococcus aureus M1034: Arginine and proline metabolism
Organism: Staphylococcus aureus M1034
22 reactions and 25 genes.

- 5-Deoxyadenosine + Water -> 5-deoxyribose + Adenine in the cytosol. 5-deoxyadenosine nuclosidase, no gene assigned.
- N(2)-acetyl-L-ornithine + 2-Oxoglutarate <-> 2-acetamido-5-oxopentanoate + L-glutamate in the cytosol. acetylornithine transaminase (EC 2.6.1.11), encoded by 1169259.3.169_7.peg.
- N(2)-acetyl-L-ornithine + L-glutamate <-> N-acetyl-L-glutamate(2-) + Ornithine in the cytosol. ornithine transacetylase (EC 2.3.1.35), encoded by 1169259.3.1006_17.peg.
- N-acetyl-L-glutamate(2-) + ATP -> N-acetyl-L-gamma-glutamyl phosphate(3-) + ADP in the cytosol. acetylglutamate kinase (EC 2.7.2.8), encoded by 1169259.3.170_19_1.peg.
- 2-Oxoglutarate + Ornithine -> L-Glutamate 5-semialdehyde + L-glutamate in the cytosol. ornithine transaminase (EC 2.6.1.13), encoded by WUS_RS04945.
- S-Adenosyl-L-methionine + proton -> S-Adenosylmethioninamine + Carbon dioxide in the cytosol. Adenosylmethionine Decarboxylase (EC 4.1.1.50), no gene assigned.
- Allophanate + Water + 3 proton -> 2 Carbon dioxide + 2 Ammonium in the cytosol. allophanate hydrolase (EC 3.5.1.54), encoded by (WUS_RS15450 or WUS_RS11105) and (WUS_RS15445 or WUS_RS11110).
- 4-Guanidinobutanamide + Water -> 4-Guanidinobutanoate + Ammonium in the cytosol. amidase (EC 3.5.1.4), encoded by WUS_RS08920.
- Water + 2-Phenylacetamide -> Ammonium + phenylacetate in the cytosol. amidase (EC 3.5.1.4), encoded by WUS_RS08920.
- Acetamide + Water -> Acetate + Ammonium in the cytosol. amidase (EC 3.5.1.4), encoded by WUS_RS08920.
- Acrylamide + Water -> acrylate + Ammonium in the cytosol. amidase (EC 3.5.1.4), encoded by WUS_RS08920.
- L-arginine + Water -> L-citrulline + Ammonium in the cytosol. Arginine deiminase (EC 3.5.3.6), encoded by WUS_RS05975.
- ATP + Carbon dioxide + Ammonium <-> ADP + Carbamoyl phosphate + 2 proton in the cytosol. Carbamate kinase (EC 2.7.2.2), encoded by WUS_RS13670 or WUS_RS05990.
- 2-Oxoglutarate + erythro-4-hydroxy-L-glutamate(1-) -> 4-hydroxy-2-oxoglutarate(2-) + L-glutamate in the cytosol. L-Erythro-4-Hydroxyglutamate:2-Oxoglutarate Aminotransferase (EC 2.6.1.1), encoded by WUS_RS06565 or WUS_RS09355.
- 5-Methylthioadenosine + Water -> 5-Methylthio-D-ribose + Adenine in the cytosol. methylthioadenosine nucleosidase (EC 3.2.2.16), encoded by WUS_RS11160 and WUS_RS11160.
- L-arginine + proton + Nicotinamide adenine dinucleotide phosphate - reduced + O2 -> Water + Nicotinamide adenine dinucleotide phosphate + N-(omega)-Hydroxyarginine in the cytosol. Nitric Oxide Synthase (Intermediate Forming) (EC 1.14.13.39), encoded by WUS_RS09460.
- Nicotinamide adenine dinucleotide phosphate - reduced + 2 N-(omega)-Hydroxyarginine + 2 O2 -> 2 L-citrulline + 2 Water + proton + Nicotinamide adenine dinucleotide phosphate + 2 Nitric oxide in the cytosol. N-(omega)-Hydroxyarginine,NADPH:oxygen oxidoreductase (nitric-oxide-forming) (EC 1.14.13.165), encoded by WUS_RS09460.
- Nicotinamide adenine dinucleotide phosphate + L-proline <-> 1-Pyrroline-5-carboxylate + 2 proton + Nicotinamide adenine dinucleotide phosphate - reduced in the cytosol. L-ProlineNADP+ 5-oxidoreductase (EC 1.5.1.2), encoded by WUS_RS11625.
- Nicotinamide adenine dinucleotide + L-proline -> 1-Pyrroline-5-carboxylate + 2 proton + Nicotinamide adenine dinucleotide - reduced in the cytosol. L-ProlineNAD+ 5-Oxidoreductase (EC 1.5.1.2, 1.5.99.8), encoded by WUS_RS11625.
- Flavin adenine dinucleotide oxidized + L-proline -> 1-Pyrroline-5-carboxylate + Flavin adenine dinucleotide reduced + proton in the cytosol. Proline Dehydrogenase (EC 1.5.-.-, 1.5.99.8), encoded by WUS_RS10365.
- trans-4-hydroxy-L-proline + Flavin adenine dinucleotide oxidized <-> L-1-Pyrroline-3-hydroxy-5-carboxylate + Flavin adenine dinucleotide reduced + proton in the cytosol. Proline dehydrogenase (trans-4-Hydroxy-L-proline) (EC 1.5.99.8), encoded by WUS_RS10365.
- Water + 2 proton + Urea -> Carbon dioxide + 2 Ammonium in the cytosol. urease (EC 3.5.1.5), encoded by (WUS_RS07600 and WUS_RS07605 and WUS_RS07610) or (WUS_RS07585 and WUS_RS07595 and WUS_RS07590 and WUS_RS07580).